One subsystem of AGORA2 Staphylococcus aureus subsp aureus CIG1057, a genome-scale metabolic model of Staphylococcus aureus subsp aureus CIG1057, version 2.01: 20 reactions and 20 genes.

1. Deoxyribokinase, EC 2.7.1.15
   ATP + 2-deoxy-D-ribose => 2-deoxy-D-ribose 5-phosphate(2-) + ADP + H+  (cytosol)
   Genes: SACIG1057_RS08385

2. 2-Deoxy-D-ribose-5-phosphate acetaldehyde-lyase, EC 4.1.2.4
   2-deoxy-D-ribose 5-phosphate(2-) <=> Acetaldehyde + Glyceraldehyde 3-phosphate  (cytosol)
   Genes: SACIG1057_RS18240 or SACIG1057_RS07770 or SACIG1057_RS07765

3. Transaldolase, EC 2.2.1.2
   Glyceraldehyde 3-phosphate + Sedoheptulose 7-phosphate <=> D-Erythrose 4-phosphate + D-Fructose 6-phosphate  (cytosol)
   Genes: 931432.3.2580_41.peg

4. Sedoheptulose 1,7-bisphosphate D-glyceraldehyde-3-phosphate-lyase, EC 4.1.2.13
   Sedoheptulose 1,7-bisphosphate <=> Dihydroxyacetone phosphate + D-Erythrose 4-phosphate  (cytosol)
   Genes: SACIG1057_RS18185 or SACIG1057_RS06610

5. Transketolase, EC 2.2.1.1
   D-Erythrose 4-phosphate + D-xylulose 5-phosphate(2-) <=> D-Fructose 6-phosphate + Glyceraldehyde 3-phosphate  (cytosol)
   Genes: 931432.3.2080_42.peg

6. Transketolase, EC 2.2.1.1
   alpha-D-Ribose 5-phosphate + D-xylulose 5-phosphate(2-) <=> Glyceraldehyde 3-phosphate + Sedoheptulose 7-phosphate  (cytosol)
   Genes: 931432.3.2080_42.peg

7. ATPSedoheptulose 7-phosphate 1-phosphotransferase, EC 2.7.1.11
   ATP + Sedoheptulose 7-phosphate => ADP + H+ + Sedoheptulose 1,7-bisphosphate  (cytosol)
   Genes: SACIG1057_RS16970

8. 2-Deoxy-D-Ribose 1-Phosphate 1, 5-Phosphomutase Ec:5.4.2.7
   2-Deoxy-D-ribose 1-phosphate <=> 2-deoxy-D-ribose 5-phosphate(2-)  (cytosol)
   Genes: SACIG1057_RS07775

9. glucose 6-phosphate dehydrogenase
   D-Glucose 6-phosphate + NADP+ => 6-phospho-D-glucono-1,5-lactone + H+ + NADPH  (cytosol)
   Genes: SACIG1057_RS16005

10. 6-Phosphogluconolactonase, EC 3.1.1.31
   6-phospho-D-glucono-1,5-lactone + H2O => 6-Phospho-D-gluconate + H+  (cytosol)
   Genes: 931432.3.1693_32.peg

11. Phosphogluconate Dehydrogenase, EC 1.1.1.351, 1.1.1.44
   6-Phospho-D-gluconate + NADP+ => CO2 + NADPH + D-ribulose 5-phosphate(2-)  (cytosol)
   Genes: 931432.3.2312_18.peg

12. Ribulose 5-Phosphate 3-Epimerase, EC 5.1.3.1
   D-ribulose 5-phosphate(2-) <=> D-xylulose 5-phosphate(2-)  (cytosol)
   Genes: SACIG1057_RS14320

13. Ribose-5-Phosphate Isomerase, EC 5.3.1.6
   alpha-D-Ribose 5-phosphate <=> D-ribulose 5-phosphate(2-)  (cytosol)
   Genes: SACIG1057_RS05305

14. gluconokinase, EC 2.7.1.12
   ATP + D-gluconate => 6-Phospho-D-gluconate + ADP + H+  (cytosol)
   Genes: SACIG1057_RS06110

15. Phosphopentomutase, EC 5.4.2.-, 5.4.2.2, 5.4.2.7
   alpha-D-Ribose 1-phosphate <=> alpha-D-Ribose 5-phosphate  (cytosol)
   Genes: SACIG1057_RS07775

16. Phosphoribosylpyrophosphate Synthetase, EC 2.7.6.1
   ATP + alpha-D-Ribose 5-phosphate <=> AMP + H+ + 5-Phospho-alpha-D-ribose 1-diphosphate  (cytosol)
   Genes: SACIG1057_RS09425

17. Ribokinase, EC 2.7.1.15
   ATP + D-ribose => ADP + H+ + alpha-D-Ribose 5-phosphate  (cytosol)
   Genes: SACIG1057_RS08385

18. D-Ribulokinase, EC 2.7.1.47
   ATP + D-ribulose => ADP + H+ + D-ribulose 5-phosphate(2-)  (cytosol)
   Genes: SACIG1057_RS09760

19. L-ribulokinase (L-ribulose), EC 2.7.1.16
   ATP + L-Ribulose => ADP + H+ + L-Ribulose 5-phosphate  (cytosol)
   Genes: SACIG1057_RS09760

20. Xylitol Dehydrogenase (D-Xyulose-Forming), EC 1.1.1.9
   NAD+ + xylitol <=> H+ + NADH + D-xylulose  (cytosol)
   Genes: SACIG1057_RS08325 or SACIG1057_RS08305

Subsystem: Pentose phosphate pathway